699035.5 (emmamglass/PATHGENN): Ascorbate and aldarate metabolism
Organism: Clostridioides difficile M120
5 reactions and 13 genes.
The model file names no subsystems; reactions are grouped by the subsystem or pathway that their identifiers have in BiGG, VMH, KEGG or MetaCyc, so a group may be only a fragment of its pathway.
The model names genes by KEGG entries, such as dpm:FNV33_02195. These are probably homologs, not this organism's own genes.

1. rxn07486, EC 2.7.1.69
   L-Ascorbate + Protein N-pros-phosphohistidine ⇌ L-Ascorbate 6-phosphate + Protein histidine  (cytosol)
   Genes: dpm:FNV33_02195 or crn:CAR_c15250 or cdf:CD630_36300 or jpo:G7058_03720 or pih:UB51_09680 or sga:GALLO_2114 or cdf:CD630_36290 or stb:SGPB_1907 or bcir:C2I06_15950

2. L-Galactose:Nad+ 1-Oxidoreductase, EC 1.1.1.122, 1.1.1.316
   L-Galactose + NAD ⇌ L-Galactono-1,4-lactone + NADH + H+  (cytosol)
   Genes: rxy:Rxyl_3006 or pbk:Back11_08380

3. 5-Dehydro-4-deoxy-D-glucarate tartronate-semialdehyde-lyase, EC 4.1.2.20
   5-Dehydro-4-deoxy-D-glucarate ⇌ Pyruvate + Tartronate semialdehyde  (cytosol)
   Genes: cdc:CD196_1881

4. rxn02346, EC 4.1.2.20
   Pyruvate + Tartronate semialdehyde ⇌ 2-Dehydro-3-deoxy-D-glucarate  (cytosol)
   Genes: cdc:CD196_1881

5. D-Glucuronolactone:NAD+ oxidoreductase, EC 1.2.1.3
   Glucurone + 2 H2O + NAD ⇌ D-Glucarate + NADH + 3 H+  (cytosol)
   Genes: cdc:CD196_2070